One subsystem of Model Exported from COBRA Toolbox (emilpaulitz/PCM), a genome-scale metabolic model of an organism or community that the file does not name: 3 reactions and 3 genes.

- NADP+ + Arogenate -> NADPH + CO2, carbon dioxide + L-Tyrosine in the chloroplast. L-arogenate:NADP+ oxidoreductase (EC 1.3.1.78), encoded by CFC21_099174 or CFC21_104219 or CFC21_110498.
- Chorismate <-> Prephenate in the chloroplast. Chorismate pyruvatemutase (EC 5.4.99.5), no gene assigned.
- alpha-Ketoglutarate, 2-Oxoglutarate + Arogenate <-> Glutamate + Prephenate in the chloroplast. L-arogenate:2-oxoglutarate aminotransferase (EC 2.6.1.79), no gene assigned.

Subsystem: MetaCyc:L-tyrosine biosynthesis II